One subsystem of SGB_021 (petemeng/metagenomics-best-practices), a genome-scale metabolic model of an organism or community that the file does not name: 3 reactions and 3 genes.

reaction | equation | compartment | EC | gene rule | PMID
ATP:(R)-glycerate 2-phosphotransferase | ATP + Glycerate -> H+ + ADP + 2-Phospho-D-glycerate | cytosol | 2.7.1.165 | SGB_021__k141_46679_35 | -
Glycolate oxidase | Glycolate + Ubiquinone-8 -> Glyoxalate + Ubiquinol-8 | cytosol | 1.1.99.14 | SGB_021__k141_52569_4 and SGB_021__k141_52569_6 | -
Glycolate:(FAD) 2-oxidoreductase | H+ + FAD + Glycolate -> Glyoxalate + FADH2 | cytosol | 1.1.99.14 | SGB_021__k141_52569_4 and SGB_021__k141_52569_6 | -

Subsystem: glycolate and glyoxylate degradation I